Rhamnolipid Biosynthesis RL(14:1(3-OH,7Z)/12:1(3-OH,6Z)) (PW123757)

Organism: Pseudomonas aeruginosa
Category: Metabolic

Summary
Rhamnolipids (RL) consist of a fatty acyl moiety composed of a 3-(3-hydroxyalkanoyloxy)alkaloid acid (HAA) and a sugar moiety composed of one or two rhamnose sugars. Rhamnolipids function as surfactants and virulence factors and are involved in biofilm formation and cell motility. The rhamnose sugar component is produced via the dTDP-L-rhamnose biosynthetic pathway which forms dTDP-L-rhamnose from glucose 6-phosphate (G6P) in five steps. First, glucose 6-phosphate is converted into glucose 1-phosphate (G1P) via the enzyme phosphoglucomutase (AlgC). Second, glucose 1-phosphate is converted into dTDP-D-glucose via the enzyme glucose-1-phosphate thymidylyltransferase (RmlA). Third, dTDP-D-glucose is converted into dTDP-4-dehydro-6-deoxy-D-glucose via the enzyme dTDP-glucose 4,6-dehydratase (RmlB). Fourth, dTDP-4-dehydro-6-deoxy-D-glucose is converted into dTDP-4-dehydro-L-rhamnose via the enzyme dTDP-4-dehydrorhamnose 3,5-epimerase (RmlC). Fifth, dTDP-4-dehydro-L-rhamnose is converted into dTDP-L-rhamnose via the enzyme dTDP-4-dehydrorhamnose reductase (RmlD). The HAA component is synthesized from 3-hydroxyacyl-[acyl-carrier protein] diverted from fatty acid biosynthesis via the enzyme 3-(3-hydroxydecanoyloxy)decanoate synthase (RhIA). The final step in rhamnolipid biosynthesis is the formation of the glycosidic link between the rhamnose sugar component and the HAA component. This is accomplished by two rhamnosyltransferases (RhlB and RhlC) which catalyze sequential glycosyl transfer reactions to first form mono-rhamnolipids (via RhIB) and then di-rhamnolipids (via RhIC). RHlA, RHlB, and RHlC are associated with the inner membrane.

Reactions among these elements
1. 2 (3R)-3-Hydroxyacyl-[acyl-carrier protein]  + Water => HAA(14:1(3-OH,7Z)/12:1(3-OH,6Z)) + Hydrogen Ion + 2 [Acyl-carrier protein]; enzyme: Rhamnosyltransferase subunit A (rhlA)
2. Glucose 6-phosphate <=> Glucose 1-phosphate; enzyme: Phosphomannomutase/phosphoglucomutase (algC)
3. Thymidine 5'-triphosphate + Glucose 1-phosphate => dTDP-D-glucose + Pyrophosphate; enzyme: Glucose-1-phosphate thymidylyltransferase
4. dTDP-D-glucose => dTDP-4-dehydro-6-deoxy-D-glucose + Water; enzyme: dTDP-glucose 4,6-dehydratase
5. dTDP-4-dehydro-6-deoxy-D-glucose <=> dTDP-4-dehydro-β-L-rhamnose; enzyme: dTDP-4-dehydrorhamnose 3,5-epimerase (rmlC)
6. dTDP-4-dehydro-β-L-rhamnose + NADPH + Hydrogen Ion => NADP + dTDP-β-L-rhamnose; enzyme: dTDP-4-Dehydrorhamnose reductase, dTDP-4-dehydrorhamnose reductase

Proteins
Phosphomannomutase/phosphoglucomutase (algC, P26276); dTDP-4-dehydrorhamnose 3,5-epimerase (rmlC, Q7AYQ8); dTDP-4-dehydrorhamnose 3,5-epimerase (rmlC, Q9HU21); 3-(3-Hydroxydecanoyloxy)decanoate synthase (rhlA, Q51559); Glucose-1-phosphate thymidylyltransferase; dTDP-glucose 4,6-dehydratase; dTDP-4-dehydrorhamnose reductase; Rhamnosyltransferase chain B; Rhamnosyltransferase 2

Genes in the diagram
rmlA, rmlB, rmlD, rhlB, rhlC

Metabolites
(3R)-3-Hydroxyacyl-[acyl-carrier protein] ; [ACP]; [Acyl-carrier protein]; diRL(14:1(3-OH,7Z)/12:1(3-OH,6Z)); dTDP-4-dehydro-6-deoxy-D-glucose; dTDP-4-dehydro-β-L-rhamnose; dTDP-D-glucose; dTDP-β-L-rhamnose; Fatty acid; Glucose 1-phosphate; Glucose 6-phosphate; HAA(14:1(3-OH,7Z)/12:1(3-OH,6Z)); Hydrogen Ion; Magnesium; monoRL(14:1(3-OH,7Z)/12:1(3-OH,6Z)); NAD; NADP; NADPH; Pyrophosphate; Thymidine 5'-triphosphate; Water

References
PMID 16160828, PMID 10521708, PMID 30919102, PMID 28599506, PMID 18326581